One subsystem of B_wexlerae (DriesClose/Validation-PaRMMoSaHN), a genome-scale metabolic model of an organism or community that the file does not name: 22 reactions and 7 genes.

1. acetyl-CoA:oxaloacetate C-acetyltransferase (thioester-hydrolysing), EC 2.3.3.3, 2.3.3.16, 2.3.3.1, 4.1.3.7
   H2O + Acetyl-CoA + Oxaloacetate → H+ + CoA + Citrate  (cytosol)
   Genes: KMAKEL_18010

2. citrate hydroxymutase, EC 4.2.1.3, 4.2.1.4
   Citrate ⇌ Isocitrate  (cytosol)
   Genes: KMAKEL_11535

3. Isocitrate:NADP+ oxidoreductase (decarboxylating), EC 1.1.1.42
   NADP + Isocitrate → CO2 + 2-Oxoglutarate + NADPH  (cytosol)
   Genes: KMAKEL_16150

4. Isocitrate:NADP+ oxidoreductase (decarboxylating), EC 1.1.1.42
   NADP + Isocitrate ⇌ H+ + NADPH + Oxalosuccinate  (cytosol)
   Genes: KMAKEL_16150

5. oxalosuccinate carboxy-lyase (2-oxoglutarate-forming), EC 1.1.1.42
   H+ + Oxalosuccinate → CO2 + 2-Oxoglutarate  (cytosol)
   Genes: KMAKEL_16150

6. Isocitrate:NADP+ oxidoreductase, EC 1.1.1.42
   NADP + D-threo-Isocitric acid ⇌ H+ + NADPH + Oxalosuccinate  (cytosol)
   Genes: KMAKEL_16150

7. Isocitrate:NADP+ oxidoreductase, EC 1.1.1.42
   NADP + D-erythro-Isocitric acid ⇌ H+ + NADPH + Oxalosuccinate  (cytosol)
   Genes: KMAKEL_16150

8. isocitrate hydro-lyase (cis-aconitate-forming), EC 4.2.1.3, 4.2.1.4
   Isocitrate ⇌ H2O + cis-Aconitate  (cytosol)
   Genes: KMAKEL_11535

9. citrate hydro-lyase (cis-aconitate-forming), EC 4.2.1.3, 4.2.1.4
   Citrate ⇌ H2O + cis-Aconitate  (cytosol)
   Genes: KMAKEL_11535

10. isocitrate hydro-lyase (cis-aconitate-forming), EC 4.2.1.3, 4.2.1.4
   D-threo-Isocitric acid ⇌ H2O + cis-Aconitate  (cytosol)
   Genes: KMAKEL_11535

11. isocitrate hydro-lyase (cis-aconitate-forming), EC 4.2.1.3, 4.2.1.4
   D-erythro-Isocitric acid ⇌ H2O + cis-Aconitate  (cytosol)
   Genes: KMAKEL_11535

12. citrate hydroxymutase, EC 4.2.1.3, 4.2.1.4
   Citrate ⇌ D-threo-Isocitric acid  (cytosol)
   Genes: KMAKEL_11535

13. Isocitrate:NADP+ oxidoreductase (decarboxylating), EC 1.1.1.42
   NADP + D-threo-Isocitric acid → CO2 + 2-Oxoglutarate + NADPH  (cytosol)
   Genes: KMAKEL_16150

14. citrate hydroxymutase, EC 4.2.1.3, 4.2.1.4
   Citrate ⇌ D-erythro-Isocitric acid  (cytosol)
   Genes: KMAKEL_11535

15. Isocitrate:NADP+ oxidoreductase (decarboxylating), EC 1.1.1.42
   NADP + D-erythro-Isocitric acid → CO2 + 2-Oxoglutarate + NADPH  (cytosol)
   Genes: KMAKEL_16150

16. (S)-malate hydro-lyase (fumarate-forming), EC 4.2.1.2
   L-Malate ⇌ H2O + Fumarate  (cytosol)
   Genes: KMAKEL_05965

17. fumarate reductase, EC 1.3.5.1
   Fumarate + Menaquinol 8 → Succinate + Menaquinone 8  (cytosol)
   Genes: (KMAKEL_05360 or KMAKEL_16890) and KMAKEL_10790

18. fumarate reductase complex (i.e. FRD, involved in anaerobic respiration, repressed in aerobic respiration), EC 1.3.5.1
   Succinate + Ubiquinone-8 → Fumarate + Ubiquinol-8  (cytosol)
   Genes: KMAKEL_05360 or KMAKEL_16890

19. fumarate reductase, EC 1.3.5.1
   Fumarate + 2-Demethylmenaquinol 8 → Succinate + 2-Demethylmenaquinone 8  (cytosol)
   Genes: (KMAKEL_05360 or KMAKEL_16890) and KMAKEL_10790

20. Succinic dehydrogenase, EC 1.3.5.1
   Succinate + Ubiquinone-6 → Fumarate + Ubiquinol-6  (cytosol)
   Genes: KMAKEL_05360 or KMAKEL_16890

21. succinate dehydrogenase (menaquinol 7:0 proton), EC 1.3.5.1
   Fumarate [cytosol] + mql7 [extracellular space] ⇌ Succinate [cytosol] + Menaquinone 7 [extracellular space]
   Genes: (KMAKEL_05360 or KMAKEL_16890) and KMAKEL_10790

22. succinate dehydrogenase (methylmenaquinol 7: 0proton), EC 1.3.5.1
   Fumarate [cytosol] + methymenaquinol 7 [extracellular space] → Succinate [cytosol] + methylmenaquinone 7 [extracellular space]
   Genes: (KMAKEL_05360 or KMAKEL_16890) and KMAKEL_10790

Genes: KMAKEL_16150, KMAKEL_18010, KMAKEL_05965, KMAKEL_11535, KMAKEL_05360, KMAKEL_16890, KMAKEL_10790

Subsystem: TCA cycle VII (acetate-producers)